Cardiolipin Biosynthesis CL(14:0/18:0/18:0/14:0) (SMP0200555)

Organism: Homo sapiens
Category: Metabolic

Summary
Cardiolipin (CL) is an important component of the inner mitochondrial membrane where it constitutes about 20% of the total lipid composition. It is essential for the optimal function of numerous enzymes that are involved in mitochondrial energy metabolism (Wikipedia). Cardiolipin biosynthesis occurs mainly in the mitochondria, but there also exists an alternative synthesis route for CDP-diacylglycerol that takes place in the endoplasmic reticulum. This second route may supplement this pathway. All membrane-localized enzymes are coloured dark green in the image. First, dihydroxyacetone phosphate (or glycerone phosphate) from glycolysis is used by the cytosolic enzyme glycerol-3-phosphate dehydrogenase [NAD(+)] to synthesize sn-glycerol 3-phosphate. Second, the mitochondrial outer membrane enzyme glycerol-3-phosphate acyltransferase esterifies an acyl-group to the sn-1 position of sn-glycerol 3-phosphate to form 1-acyl-sn-glycerol 3-phosphate (lysophosphatidic acid or LPA). Third, the enzyme 1-acyl-sn-glycerol-3-phosphate acyltransferase converts LPA into phosphatidic acid (PA or 1,2-diacyl-sn-glycerol 3-phosphate) by esterifying an acyl-group to the sn-2 position of the glycerol backbone. PA is then transferred to the inner mitochondrial membrane to continue cardiolipin synthesis. Fourth, magnesium-dependent phosphatidate cytidylyltransferase catalyzes the conversion of PA into CDP-diacylglycerol. Fifth, CDP-diacylglycerol--glycerol-3-phosphate 3-phosphatidyltransferase synthesizes phosphatidylglycerophosphate (PGP). Sixth, phosphatidylglycerophosphatase and protein-tyrosine phosphatase dephosphorylates PGP to form phosphatidylglycerol (PG). Last, cardiolipin synthase catalyzes the synthesis of cardiolipin by transferring a phosphatidyl group from a second CDP-diacylglycerol to PG. It requires a divalent metal cation cofactor.

Reactions among these elements
1. Dihydroxyacetone phosphate + NADH => Glycerol 3-phosphate + NAD; catalyst: Glycerol-3-phosphate dehydrogenase [NAD(+)], cytoplasmic (GPD1)
2. CDP-DG(14:0/18:0) + Glycerol 3-phosphate => PGP(14:0/18:0) + Cytidine monophosphate; catalyst: CDP-diacylglycerol--glycerol-3-phosphate 3-phosphatidyltransferase, mitochondrial
3. Tetradecanoyl-CoA  + Glycerol 3-phosphate => Coenzyme A + LysoPA(14:0/0:0); catalyst: Glycerol-3-phosphate acyltransferase (GPAM), glycerol-3-phosphate acyltransferase
4. LysoPA(14:0/0:0) + Stearoyl-CoA => Coenzyme A + PA(14:0/18:0); catalyst: 1-Acyl-sn-glycerol-3-phosphate acyltransferase epsilon

Proteins
Glycerol-3-phosphate dehydrogenase [NAD(+)], cytoplasmic (GPD1, P21695); 1-Acyl-sn-glycerol-3-phosphate acyltransferase epsilon (AGPAT5, Q9NUQ2); Phosphatidate cytidylyltransferase 2 (CDS2, O95674); CDP-diacylglycerol--glycerol-3-phosphate 3-phosphatidyltransferase, mitochondrial (PGS1, Q32NB8); Phosphatidylglycerophosphatase and protein-tyrosine phosphatase 1 (PTPMT1, Q8WUK0); Cardiolipin synthase (CRLS1, Q9UJA2); Glycerol-3-phosphate acyltransferase

Genes in the diagram
GPAM

Metabolites
CDP-DG(14:0/18:0); CDP-DG(18:0/14:0); Coenzyme A; Cytidine monophosphate; Cytidine triphosphate; Dihydroxyacetone phosphate; Glycerol 3-phosphate; Hydrogen Ion; LysoPA(14:0/0:0); NAD; NADH; PA(14:0/18:0); PG(16:0/16:0); PGP(14:0/18:0); Phosphate; Pyrophosphate; Stearoyl-CoA; Tetradecanoyl-CoA ; Water

References
PMID 16678169, PMID 21173190, PMID 22409430, PMID 18238778, PMID 16460752, PMID 24549054, PMID 7772607, PMID 14702039, PMID 17974005